Pyrimidine synthesis in Cutibacterium acnes HL020PA1
Subsystem of AGORA2 Cutibacterium acnes HL020PA1, a genome-scale metabolic model of Cutibacterium acnes HL020PA1, version 2.01. It holds 10 reactions and 12 genes.

- 2 ATP + L-glutamine + H2O + Bicarbonate → 2 ADP + Carbamoyl phosphate + L-glutamate + 2 H+ + phosphate in the cytosol. Carbamoyl-Phosphate Synthase (Glutamine-Hydrolysing) (EC 6.3.5.5), encoded by 765065.3.1733_1.peg or 765065.3.1734_4.peg. Rhea 18636; KEGG R00575; MetaNetX MNXR96485.
- L-aspartate + Carbamoyl phosphate → N-Carbamoyl-L-aspartate + H+ + phosphate in the cytosol. aspartate carbamoyltransferase (EC 2.1.3.2), encoded by 765065.3.1736_5.peg. Rhea 20016; KEGG R01397; MetaNetX MNXR96080.
- (S)-dihydroorotate + H2O ⇌ N-Carbamoyl-L-aspartate + H+ in the cytosol. Dihydroorotase (EC 3.5.2.3), encoded by 765065.3.1735_6.peg. Rhea 24299; KEGG R01993; MetaNetX MNXR97428.
- ATP + L-glutamine + H2O + UTP → ADP + CTP + L-glutamate + 2 H+ + phosphate in the cytosol. CTP Synthase (Glutamine) (EC 6.3.4.2), encoded by 765065.3.1315_19.peg. Rhea 26429; KEGG R00573; MetaNetX MNXR96945.
- Orotate + 5-Phospho-alpha-D-ribose 1-diphosphate → Orotidine 5-phosphate + Diphosphate in the cytosol. Orotidine-5-phosphate pyrophosphate phosphoribosyltransferase (EC 2.4.2.10), encoded by 765065.3.1729_13.peg. MetaNetX MNXR69599.
- H+ + Orotidine 5-phosphate → CO2 + UMP in the cytosol. Orotidine-5-Phosphate Decarboxylase (EC 4.1.1.23), encoded by 765065.3.1730_14.peg. Rhea 11599; KEGG R00965; MetaNetX MNXR102190.
- ATP + Uridine → ADP + H+ + UMP in the cytosol. Uridine Kinase (ATP:Uridine) (EC 2.7.1.213, 2.7.1.48), encoded by WP_002515978.1. KEGG R00964; MetaNetX MNXR105162.
- GTP + Uridine → GDP + H+ + UMP in the cytosol. uridine kinase (GTP:Uridine) (EC 2.7.1.48), encoded by WP_002515978.1. KEGG R00968; MetaNetX MNXR105163.
- ITP(3-) + Uridine → H+ + IDP(3-) + UMP in the cytosol. uridine kinase (ITP:Uridine) (EC 2.7.1.48), encoded by WP_002515978.1. KEGG R00970; MetaNetX MNXR105164.
- alpha-D-Ribose 5-phosphate + uracil ⇌ H2O + Pseudouridine 5-phosphate in the cytosol. yUMP synthetase (EC 4.2.1.70), encoded by (HMPREF9563_RS06035 and HMPREF9563_RS00390) or (unknown gene and HMPREF9563_RS05000 and HMPREF9563_RS02080 and unknown genes. MetaNetX MNXR70083.